Metabolic pathways - Xenia sp. Carnegie-2017 (soft corals) (part 5 of 8)
KEGG pathway xen01100
Organism: Xenia sp. Carnegie-2017 (soft corals) (Eukaryotes > Animals > other Eumetazoa > Cnidarians)
Genes are placed on KEGG's reference pathway by orthology. The organism may not use every step.
Only part of this genome's gene assignments is listed here.

Further reactions:
Octanoyl-[acp] <=> [Lipoyl-carrier protein E2]-N6-octanoyl-L-lysine. Octanoyl-[acp] + Lipoyl-carrier protein E2 <=> [Lipoyl-carrier protein E2]-N6-octanoyl-L-lysine + Acyl-carrier protein (R12427, EC 2.3.1.181). Catalysed by lipoyltransferase 1: 124436923.
2,5-Dioxopentanoate <=> 2-Oxoglutarate. 2,5-Dioxopentanoate + NADP+ + H2O <=> 2-Oxoglutarate + NADPH + H+ (R00264, EC 1.2.1.3). Catalysed by aldehyde dehydrogenase (NAD+): 124438436, 124445547, 124445759, 124452954.
Phenylpyruvate <=> L-Phenylalanine. L-Phenylalanine + 2-Oxoglutarate <=> Phenylpyruvate + L-Glutamate (R00694, EC 2.6.1.1, 2.6.1.5). Catalysed by tyrosine aminotransferase: 124436093, 124436602, 124437500, 124437501, 124448997, 124449634; aspartate aminotransferase, cytoplasmic: 124444660; aspartate aminotransferase, mitochondrial: 124436797.
Succinate semialdehyde <=> Succinate. Succinate semialdehyde + NAD+ + H2O <=> Succinate + NADH + H+ (R00713, EC 1.2.1.24). Catalysed by succinate-semialdehyde dehydrogenase: 124434881.
alpha-D-Glucose 6-phosphate <=> D-Glucose 1-phosphate. D-Glucose 1-phosphate <=> alpha-D-Glucose 6-phosphate (R00959, EC 5.4.2.2). Catalysed by phosphoglucomutase: 124440094; phosphoglucomutase / phosphopentomutase: 124445386.
Phosphatidate <=> CDP-diacylglycerol. CTP + Phosphatidate <=> Diphosphate + CDP-diacylglycerol (R01799, EC 2.7.7.41). Catalysed by phosphatidate cytidylyltransferase: 124453766.
L-Glutamate 5-semialdehyde <=> L-Glutamate. L-Glutamate 5-semialdehyde + NADP+ + H2O <=> L-Glutamate + NADPH + H+ (R13148, EC 1.2.1.88). Catalysed by 1-pyrroline-5-carboxylate dehydrogenase: 124444921.
Betaine <=> N,N-Dimethylglycine. Betaine + L-Homocysteine <=> N,N-Dimethylglycine + L-Methionine (R02821, EC 2.1.1.5). Catalysed by betaine-homocysteine S-methyltransferase: 124453110, 124455543.
UDP-glucuronate <=> UDP-D-xylose. UDP-glucuronate <=> UDP-D-xylose + CO2 (R01384, EC 4.1.1.35). Catalysed by UDP-glucuronate decarboxylase: 124446810.
N-Acetyl-D-glucosamine <=> N-Acetyl-D-glucosamine 6-phosphate. ATP + N-Acetyl-D-glucosamine <=> ADP + N-Acetyl-D-glucosamine 6-phosphate (R01201, EC 2.7.1.59). Catalysed by N-acetylglucosamine kinase: 124436823.
O-Acetyl-L-serine + Hydrogen sulfide <=> L-Cysteine. O-Acetyl-L-serine + Hydrogen sulfide <=> L-Cysteine + Acetate (R00897, EC 2.5.1.47). Catalysed by cysteine synthase: 124452590.
N-Acylsphingosine <=> Glucosylceramide. UDP-glucose + N-Acylsphingosine <=> UDP + Glucosylceramide (R01497, EC 2.4.1.80). Catalysed by ceramide glucosyltransferase: 124439261.
Betaine aldehyde <=> Betaine. Betaine aldehyde + NAD+ + H2O <=> Betaine + NADH + 2 H+ (R02565, EC 1.2.1.8). Catalysed by aldehyde dehydrogenase family 7 member A1: 124450242.
Betaine aldehyde <=> Betaine. Betaine aldehyde + NADP+ + H2O <=> Betaine + NADPH + 2 H+ (R02566, EC 1.2.1.8). Catalysed by aldehyde dehydrogenase family 7 member A1: 124450242.
Lc3Cer <=> Paragloboside. UDP-D-galactose + Lc3Cer <=> UDP + Paragloboside (R05977, EC 2.4.1.-). Catalysed by beta-1,4-galactosyltransferase 1: 124455180.
Hexadecanoic acid <=> Palmitoyl-CoA. ATP + Hexadecanoic acid + CoA <=> AMP + Palmitoyl-CoA + Diphosphate (R01280, EC 6.2.1.3). Catalysed by long-chain-fatty-acid---CoA ligase: 124433334, 124447764; long-chain-fatty-acid---CoA ligase: 124450677.
Ubiquinone + NADH + H+ => Ubiquinol + NAD+. Ubiquinone + NADH + H+ + 4 H+ <=> Ubiquinol + NAD+ + 4 H+ (R11945, EC 7.1.1.2). Catalysed by NADH-ubiquinone oxidoreductase chain 5: 124455315; NADH dehydrogenase (ubiquinone) Fe-S protein 1: 124433507; NADH dehydrogenase (ubiquinone) Fe-S protein 2: 124446098; NADH dehydrogenase (ubiquinone) Fe-S protein 3: 124436556; NADH dehydrogenase (ubiquinone) Fe-S protein 7: 124452123; NADH dehydrogenase (ubiquinone) Fe-S protein 8: 124435048; NADH dehydrogenase (ubiquinone) flavoprotein 1: 124451996; NADH dehydrogenase (ubiquinone) flavoprotein 2: 124436902.
Ubiquinone + Succinate <=> Ubiquinol + Fumarate (R13223, EC 1.3.5.1). Catalysed by succinate dehydrogenase (ubiquinone) flavoprotein subunit: 124433486; succinate dehydrogenase (ubiquinone) iron-sulfur subunit: 124443668.
D-Ribose 5-phosphate <=> 5-Phospho-alpha-D-ribose 1-diphosphate. ATP + D-Ribose 5-phosphate <=> AMP + 5-Phospho-alpha-D-ribose 1-diphosphate (R01049, EC 2.7.6.1). Catalysed by ribose-phosphate pyrophosphokinase: 124446721.
(Glc)3 (GlcNAc)2 (Man)9 (PP-Dol)1 + Protein asparagine <=> Dolichyl diphosphate + (Glc)3 (GlcNAc)2 (Man)9 (Asn)1. Protein asparagine + G00008 <=> Dolichyl diphosphate + G00009 (R05976, EC 2.4.99.18). Catalysed by dolichyl-diphosphooligosaccharide---protein glycosyltransferase: 124439855, 124451310; dolichyl-diphosphooligosaccharide---protein glycosyltransferase subunit 1 (ribophorin I): 124447323; dolichyl-diphosphooligosaccharide---protein glycosyltransferase subunit 2 (ribophorin II): 124447751; dolichyl-diphosphooligosaccharide---protein glycosyltransferase subunit DAD1/OST2: 124436768; dolichyl-diphosphooligosaccharide---protein glycosyltransferase subunit DDOST/WBP1: 124444917.
ADP + Orthophosphate <=> ATP + H2O. ATP + H2O <=> ADP + Orthophosphate (R00086, EC 3.6.1.5). Catalysed by apyrase: 124444543.
Malonyl-[acyl-carrier protein] + Hexadecanoyl-[acp] <=> 3-Oxostearoyl-[acp]. Hexadecanoyl-[acp] + Malonyl-[acyl-carrier protein] <=> 3-Oxostearoyl-[acp] + Acyl-carrier protein + CO2 (R07762, EC 2.3.1.179). Catalysed by 3-oxoacyl-[acyl-carrier-protein] synthase II: 124440249.
Hexadecanoic acid <=> Palmitoyl-CoA. Palmitoyl-CoA + H2O <=> CoA + Hexadecanoic acid (R01274, EC 3.1.2.2, 3.1.2.22). Catalysed by palmitoyl-protein thioesterase: 124443885; acyl-coenzyme A thioesterase 7: 124444608.
Palmitoyl-CoA + Retinol <=> CoA + Retinyl palmitate (R02367, EC 2.3.1.76). Catalysed by diacylglycerol O-acyltransferase 1: 124436472.
Links Retinyl palmitate and Hexadecanoic acid + Retinol. Retinyl palmitate + H2O <=> Retinol + Hexadecanoic acid (R02368, EC 3.1.1.-). Catalysed by patatin-like phospholipase domain-containing protein 4: 124445476.
Retinol <=> Retinal. Retinol + NAD+ <=> Retinal + NADH + H+ (R02124, EC 1.1.1.1). Catalysed by S-(hydroxymethyl)glutathione dehydrogenase / alcohol dehydrogenase: 124455580.
Links Retinol and Retinyl ester. Acyl-CoA + Retinol <=> CoA + Retinyl ester (R02366, EC 2.3.1.76). Catalysed by diacylglycerol O-acyltransferase 1: 124436472.
11-cis-Retinol <=> 11-cis-Retinyl palmitate. Palmitoyl-CoA + 11-cis-Retinol <=> CoA + 11-cis-Retinyl palmitate (R08381, EC 2.3.1.76). Catalysed by diacylglycerol O-acyltransferase 1: 124436472.
Retinol <=> Retinal. Retinol + NADP+ <=> Retinal + NADPH + H+ (R08379, EC 1.1.1.-). Catalysed by dehydrogenase/reductase SDR family member 4: 124436881; retinol dehydrogenase 8: 124436581, 124452895, 124453579.
CoA <=> Acyl-carrier protein. CoA + Apo-[acyl-carrier protein] <=> Adenosine 3',5'-bisphosphate + Acyl-carrier protein (R01625, EC 2.7.8.-). Catalysed by 4'-phosphopantetheinyl transferase: 124445562.
Pantetheine 4'-phosphate <=> Dephospho-CoA. Dephospho-CoA + H2O <=> Pantetheine 4'-phosphate + AMP (R03036, EC 3.6.1.9). Catalysed by ectonucleotide pyrophosphatase/phosphodiesterase family member 1/3: 124439606.
Acetyl-CoA <=> Malonyl-CoA. Malonyl-CoA <=> Acetyl-CoA + CO2 (R00233, EC 4.1.1.9). Catalysed by malonyl-CoA decarboxylase: 124442233.
Malonyl-CoA <=> Very-long-chain 3-oxoacyl-CoA. Very-long-chain acyl-CoA + Malonyl-CoA <=> Very-long-chain 3-oxoacyl-CoA + CO2 + CoA (R10825, EC 2.3.1.199). Catalysed by elongation of very long chain fatty acids protein 4: 124454097, 124454099, 124454100, 124454323, 124454645, 124454683, 124455744, 124457464.
Acetoacetyl-CoA <=> Acetoacetate. ATP + Acetoacetate + CoA <=> AMP + Diphosphate + Acetoacetyl-CoA (R01357, EC 6.2.1.16). Catalysed by acetoacetyl-CoA synthetase: 124434234.
Cholesterol <=> Cholesterol sulfate. Cholesterol + Sulfate <=> Cholesterol sulfate + H2O (R08941, EC 3.1.6.2). Catalysed by steryl-sulfatase: 124441302, 124447546.
Cholesterol <=> 7-Dehydrocholesterol. Cholesterol + Oxygen + NADH + H+ <=> 7-Dehydrocholesterol + NAD+ + 2 H2O (R11007, EC 1.14.19.21). Catalysed by cholesterol 7-desaturase: 124439673.
Cholesterol <=> 7-Dehydrocholesterol. Cholesterol + Oxygen + NADPH + H+ <=> 7-Dehydrocholesterol + NADP+ + 2 H2O (R11008, EC 1.14.19.21). Catalysed by cholesterol 7-desaturase: 124439673.
Carnosine <=> beta-Alanyl-N(pi)-methyl-L-histidine. S-Adenosyl-L-methionine + Carnosine <=> S-Adenosyl-L-homocysteine + beta-Alanyl-N(pi)-methyl-L-histidine (R02144, EC 2.1.1.22). Catalysed by carnosine N-methyltransferase: 124440907.
Propanoyl-CoA <=> (S)-Methylmalonyl-CoA. (S)-Methylmalonyl-CoA <=> Propanoyl-CoA + CO2 (R00923, EC 4.1.1.-). Catalysed by ethylmalonyl-CoA/methylmalonyl-CoA decarboxylase: 124438799.
Propanoyl-CoA <=> 2-Methylacetoacetyl-CoA. Propanoyl-CoA + Acetyl-CoA <=> CoA + 2-Methylacetoacetyl-CoA (R00927, EC 2.3.1.16). Catalysed by acetyl-CoA acyltransferase 2: 124452550; acetyl-CoA acyltransferase: 124450739.
Propanoyl-CoA <=> Enzyme N6-(S-propyldihydrolipoyl)lysine. Propanoyl-CoA + Enzyme N6-(dihydrolipoyl)lysine <=> CoA + Enzyme N6-(S-propyldihydrolipoyl)lysine (R10998, EC 2.3.1.168). Catalysed by 2-oxoisovalerate dehydrogenase E2 component (dihydrolipoyl transacylase): 124444864.
2,5-Dichloro-4-oxohex-2-enedioate <=> 2,5-Dichloro-carboxymethylenebut-2-en-4-olide. 2,5-Dichloro-carboxymethylenebut-2-en-4-olide + H2O <=> 2,5-Dichloro-4-oxohex-2-enedioate (R06835, EC 3.1.1.45). Catalysed by carboxymethylenebutenolidase: 124435701.
L-Glutamate <=> L-Glutamine. L-Glutamine + H2O <=> L-Glutamate + Ammonia (R00256, EC 6.3.5.5). Catalysed by carbamoyl-phosphate synthase / aspartate carbamoyltransferase / dihydroorotase: 124450795.
2-Oxoglutaramate <=> 2-Oxoglutarate. 2-Oxoglutaramate + H2O <=> 2-Oxoglutarate + Ammonia (R00269, EC 3.5.1.3). Catalysed by omega-amidase: 124445272.
2-Oxoglutarate <=> L-Glutamate. 2 L-Glutamate + NAD+ <=> L-Glutamine + 2-Oxoglutarate + NADH + H+ (R00093, EC 1.4.1.14). Catalysed by glutamate synthase (NADH): 124443157.
L-Glutamate <=> (S)-1-Pyrroline-5-carboxylate. (S)-1-Pyrroline-5-carboxylate + NAD+ + 2 H2O <=> L-Glutamate + NADH + H+ (R00707, EC 1.2.1.88). Catalysed by 1-pyrroline-5-carboxylate dehydrogenase: 124444921.
Glycine + 2-Oxoglutarate <=> Glyoxylate + L-Glutamate. Glycine + H2O + Oxygen <=> Glyoxylate + Ammonia + Hydrogen peroxide (R00366, EC 1.4.3.3). Catalysed by D-amino-acid oxidase: 124433497.
Glyoxylate <=> (4R)-4-Hydroxy-2-oxoglutarate. (4R)-4-Hydroxy-2-oxoglutarate <=> Pyruvate + Glyoxylate (R00471, EC 4.1.3.16). Catalysed by 4-hydroxy-2-oxoglutarate aldolase: 124444846.
(4R)-4-Hydroxy-2-oxoglutarate <=> L-erythro-4-Hydroxyglutamate. L-erythro-4-Hydroxyglutamate + 2-Oxoglutarate <=> (4R)-4-Hydroxy-2-oxoglutarate + L-Glutamate (R05052, EC 2.6.1.1). Catalysed by aspartate aminotransferase, cytoplasmic: 124444660; aspartate aminotransferase, mitochondrial: 124436797.
L-erythro-4-Hydroxyglutamate <=> L-1-Pyrroline-3-hydroxy-5-carboxylate. L-1-Pyrroline-3-hydroxy-5-carboxylate + NAD+ + 2 H2O <=> L-erythro-4-Hydroxyglutamate + NADH + H+ (R04444, EC 1.2.1.88). Catalysed by 1-pyrroline-5-carboxylate dehydrogenase: 124444921.
L-erythro-4-Hydroxyglutamate <=> L-1-Pyrroline-3-hydroxy-5-carboxylate. L-1-Pyrroline-3-hydroxy-5-carboxylate + NADP+ + 2 H2O <=> L-erythro-4-Hydroxyglutamate + NADPH + H+ (R04445, EC 1.2.1.88). Catalysed by 1-pyrroline-5-carboxylate dehydrogenase: 124444921.
L-erythro-4-Hydroxyglutamate <=> L-4-Hydroxyglutamate semialdehyde. L-erythro-4-Hydroxyglutamate + NADH + H+ <=> L-4-Hydroxyglutamate semialdehyde + NAD+ + H2O (R05051, EC 1.2.1.88). Catalysed by 1-pyrroline-5-carboxylate dehydrogenase: 124444921.
L-Serine + Glyoxylate <=> Glycine + Hydroxypyruvate. L-Serine + Pyruvate <=> Hydroxypyruvate + L-Alanine (R00585, EC 2.6.1.51). Catalysed by alanine-glyoxylate transaminase / serine-glyoxylate transaminase / serine-pyruvate transaminase: 124441699.
Pyridoxine <=> Pyridoxine phosphate. ATP + Pyridoxine <=> ADP + Pyridoxine phosphate (R01909, EC 2.7.1.35). Catalysed by pyridoxine kinase: 124442416.
Pyridoxine <=> Pyridoxine phosphate. Pyridoxine + Orthophosphate <=> Pyridoxine phosphate + H2O (R01911, EC 3.1.3.74). Catalysed by pyridoxal phosphate phosphatase PHOSPHO2: 124445463.
Hydroxypyruvate <=> 2-Hydroxy-3-oxopropanoate (R01394, EC 5.3.1.22). Catalysed by hydroxypyruvate isomerase: 124437643.
Glycine <=> L-2-Amino-3-oxobutanoic acid. Acetyl-CoA + Glycine <=> CoA + L-2-Amino-3-oxobutanoic acid (R00371, EC 2.3.1.29). Catalysed by glycine C-acetyltransferase: 124453705.
L-Threonine <=> L-2-Amino-3-oxobutanoic acid. L-Threonine + NAD+ <=> L-2-Amino-3-oxobutanoic acid + NADH + H+ (R01465, EC 1.1.1.103). Catalysed by threonine 3-dehydrogenase: 124443971.
L-Aspartate <=> N-Acetyl-L-aspartate. Acetyl-CoA + L-Aspartate <=> CoA + N-Acetyl-L-aspartate (R00487, EC 2.3.1.17). Catalysed by aspartate N-acetyltransferase: 124440641.
Acetate <=> Acetyl adenylate. ATP + Acetate <=> Diphosphate + Acetyl adenylate (R00316, EC 6.2.1.1). Catalysed by acetyl-CoA synthetase: 124441301, 124445063.
Acetyl adenylate <=> Acetyl-CoA. Acetyl adenylate + CoA <=> AMP + Acetyl-CoA (R00236, EC 6.2.1.1). Catalysed by acetyl-CoA synthetase: 124441301, 124445063.
Acetaldehyde <=> Acetate. Acetaldehyde + NAD+ + H2O <=> Acetate + NADH + H+ (R00710, EC 1.2.1.3). Catalysed by aldehyde dehydrogenase (NAD+): 124438436, 124445547, 124445759, 124452954; aldehyde dehydrogenase family 9 member A1: 124439653; aldehyde dehydrogenase family 7 member A1: 124450242.
Acetyl phosphate <=> Acetate. Acetyl phosphate + H2O <=> Acetate + Orthophosphate (R00317, EC 3.6.1.7). Catalysed by acylphosphatase: 124453360.
Pyruvate <=> Acetyl-CoA. Pyruvate + CoA + NAD+ <=> Acetyl-CoA + CO2 + NADH + H+ (R00209, EC 1.2.1.104). Catalysed by pyruvate dehydrogenase E1 component subunit alpha: 124441807; pyruvate dehydrogenase E1 component subunit beta: 124434163; dihydrolipoyl dehydrogenase: 124445064; pyruvate dehydrogenase E2 component (dihydrolipoyllysine-residue acetyltransferase): 124435698, 124455462, 124457553.
Pyruvate <=> L-Cysteine. L-Cysteine + H2O <=> Hydrogen sulfide + Pyruvate + Ammonia (R00782, EC 4.4.1.1, 4.4.1.13). Catalysed by kynurenine---oxoglutarate transaminase / cysteine-S-conjugate beta-lyase / glutamine---phenylpyruvate transaminase: 124439527; cystathionine gamma-lyase: 124439926.
L-Cystine <=> Thiocysteine. L-Cystine + H2O <=> Pyruvate + Ammonia + Thiocysteine (R02408, EC 4.4.1.1, 4.4.1.13). Catalysed by kynurenine---oxoglutarate transaminase / cysteine-S-conjugate beta-lyase / glutamine---phenylpyruvate transaminase: 124439527; cystathionine gamma-lyase: 124439926.
L-Cysteate <=> 3-Sulfopyruvate. L-Cysteate + 2-Oxoglutarate <=> 3-Sulfopyruvate + L-Glutamate (R02433, EC 2.6.1.1). Catalysed by aspartate aminotransferase, cytoplasmic: 124444660; aspartate aminotransferase, mitochondrial: 124436797.
Mercaptopyruvate <=> L-Cysteine. L-Cysteine + 2-Oxoglutarate <=> Mercaptopyruvate + L-Glutamate (R00895, EC 2.6.1.3). Catalysed by cysteine transaminase: 124438448.
3-Sulfinylpyruvate <=> 3-Sulfino-L-alanine. 3-Sulfino-L-alanine + 2-Oxoglutarate <=> 3-Sulfinylpyruvate + L-Glutamate (R02619, EC 2.6.1.1). Catalysed by aspartate aminotransferase, cytoplasmic: 124444660; aspartate aminotransferase, mitochondrial: 124436797.
3-Sulfino-L-alanine <=> L-Cysteine. L-Cysteine + Oxygen <=> 3-Sulfino-L-alanine (R00893, EC 1.13.11.20). Catalysed by cysteine dioxygenase: 124450988.
L-Cysteine + [Enzyme]-cysteine <=> [Enzyme]-S-sulfanylcysteine. [Enzyme]-cysteine + L-Cysteine <=> [Enzyme]-S-sulfanylcysteine + L-Alanine (R07460, EC 2.8.1.7). Catalysed by cysteine desulfurase: 124436185.
Mercaptopyruvate <=> L-Cysteine. L-Cysteine + 2-Oxoglutarate <=> Mercaptopyruvate + Glutamate (R00896, EC 2.6.1.1). Catalysed by aspartate aminotransferase, cytoplasmic: 124444660; aspartate aminotransferase, mitochondrial: 124436797.
Phosphoenolpyruvate <=> Pyruvate. Nucleoside triphosphate + Pyruvate <=> NDP + Phosphoenolpyruvate (R02320, EC 2.7.1.40). Catalysed by pyruvate kinase: 124450738.
Oxaloacetate <=> L-Aspartate. L-Aspartate + H2O + Oxygen <=> Oxaloacetate + Ammonia + Hydrogen peroxide (R00357, EC 1.4.3.2). Catalysed by L-amino-acid oxidase: 124439720, 124445263, 124454201, 124454202, 124454222, 124454577, 124454760, 124455753, 124456649.
2-Oxoglutarate <=> Succinyl-CoA. 2-Oxoglutarate + CoA + NAD+ <=> Succinyl-CoA + CO2 + NADH + H+ (R08549, EC 1.2.1.105). Catalysed by 2-oxoglutarate dehydrogenase E1 component: 124453052; dihydrolipoyl dehydrogenase: 124445064; 2-oxoglutarate dehydrogenase E2 component (dihydrolipoamide succinyltransferase): 124441944.
D-Glutamate <=> 5-Oxo-D-proline. D-Glutamate <=> 5-Oxo-D-proline + H2O (R01583, EC 4.2.1.48). Catalysed by D-glutamate cyclase: 124441941.
2-Methylpropanoyl-CoA <=> 2-Methylprop-2-enoyl-CoA. 2-Methylpropanoyl-CoA + Acceptor <=> 2-Methylprop-2-enoyl-CoA + Reduced acceptor (R02661, EC 1.3.8.1, 1.3.8.5, 1.3.8.7). Catalysed by butyryl-CoA dehydrogenase: 124435226; acyl-CoA dehydrogenase: 124439515; short-chain 2-methylacyl-CoA dehydrogenase: 124443586.
2-Methylprop-2-enoyl-CoA <=> (S)-3-Hydroxyisobutyryl-CoA. 2-Methylprop-2-enoyl-CoA + H2O <=> (S)-3-Hydroxyisobutyryl-CoA (R04224, EC 4.2.1.17). Catalysed by enoyl-CoA hydratase: 124447800; enoyl-CoA hydratase / long-chain 3-hydroxyacyl-CoA dehydrogenase: 124450357.
(S)-3-Hydroxyisobutyryl-CoA <=> (S)-3-Hydroxyisobutyrate. (S)-3-Hydroxyisobutyryl-CoA + H2O <=> CoA + (S)-3-Hydroxyisobutyrate (R05064, EC 3.1.2.4). Catalysed by 3-hydroxyisobutyryl-CoA hydrolase: 124434275.
(S)-3-Hydroxyisobutyrate <=> (S)-Methylmalonate semialdehyde. (S)-3-Hydroxyisobutyrate + NAD+ <=> (S)-Methylmalonate semialdehyde + NADH + H+ (R05066, EC 1.1.1.31). Catalysed by 3-hydroxyisobutyrate dehydrogenase: 124440166.
(S)-Methylmalonate semialdehyde <=> Propanoyl-CoA. (S)-Methylmalonate semialdehyde + CoA + NAD+ <=> Propanoyl-CoA + CO2 + NADH + H+ (R00935, EC 1.2.1.27). Catalysed by malonate-semialdehyde dehydrogenase (acetylating) / methylmalonate-semialdehyde dehydrogenase: 124452436.
(S)-Methylmalonate semialdehyde <=> Methylmalonate. (S)-Methylmalonate semialdehyde + NAD+ + H2O <=> Methylmalonate + NADH + H+ (R03869, EC 1.2.1.3). Catalysed by aldehyde dehydrogenase (NAD+): 124438436, 124445547, 124445759, 124452954; aldehyde dehydrogenase family 9 member A1: 124439653; aldehyde dehydrogenase family 7 member A1: 124450242.
2-Methylpropanoyl-CoA <=> [Dihydrolipoyllysine-residue (2-methylpropanoyl)transferase] S-(2-methylpropanoyl)dihydrolipoyllysine. 2-Methylpropanoyl-CoA + Enzyme N6-(dihydrolipoyl)lysine <=> CoA + [Dihydrolipoyllysine-residue (2-methylpropanoyl)transferase] S-(2-methylpropanoyl)dihydrolipoyllysine (R02662, EC 2.3.1.168). Catalysed by 2-oxoisovalerate dehydrogenase E2 component (dihydrolipoyl transacylase): 124444864.
(9Z,12Z,15Z)-Octadecatrienoic acid <=> Phosphatidylcholine. Phosphatidylcholine + H2O <=> 1-Acyl-sn-glycero-3-phosphocholine + (9Z,12Z,15Z)-Octadecatrienoic acid (R07859, EC 3.1.1.4). Catalysed by secretory phospholipase A2: 124445959, 124448068, 124451395; cytosolic phospholipase A2: 124434599.
Phosphatidylcholine <=> Phosphatidate. Phosphatidylcholine + H2O <=> Phosphatidate + Choline (R01310, EC 3.1.4.4). Catalysed by phospholipase D1/2: 124438760, 124438803, 124438811, 124442957; phospholipase D3/4: 124442585.
Phosphatidylcholine <=> Phosphatidylserine. Phosphatidylcholine + L-Serine <=> Phosphatidylserine + Choline (R07377). Catalysed by phosphatidylserine synthase 1: 124459619.
Phenylpyruvate <=> 2-Hydroxyphenylacetate. Phenylpyruvate + Oxygen <=> 2-Hydroxyphenylacetate + CO2 (R01372, EC 1.13.11.27). Catalysed by 4-hydroxyphenylpyruvate dioxygenase: 124434516.
L-Phenylalanine <=> Phenylpyruvate. L-Phenylalanine + H2O + Oxygen <=> Phenylpyruvate + Ammonia + Hydrogen peroxide (R00689, EC 1.4.3.2). Catalysed by L-amino-acid oxidase: 124439720, 124445263, 124454201, 124454202, 124454222, 124454577, 124454760, 124455753, 124456649.
3-Fumarylpyruvate <=> Fumarate + Pyruvate. 3-Fumarylpyruvate + H2O <=> Fumarate + Pyruvate (R01085, EC 3.7.1.5). Catalysed by acylpyruvate hydrolase: 124444647.
L-Phenylalanine <=> L-Tyrosine. Tetrahydrobiopterin + L-Phenylalanine + Oxygen <=> Dihydrobiopterin + L-Tyrosine + H2O (R01795, EC 1.14.16.1). Catalysed by phenylalanine-4-hydroxylase: 124439003.
Mandelonitrile <=> Prunasin. Prunasin + H2O <=> Mandelonitrile + D-Glucose (R02558, EC 3.2.1.21). Catalysed by beta-glucosidase: 124446752.
Prunasin <=> Amygdalin. Prunasin + D-Glucose <=> Amygdalin + H2O (R02985, EC 3.2.1.21). Catalysed by beta-glucosidase: 124446752.
Quercetin <=> Isoquercitrin. Isoquercitrin + H2O <=> Quercetin + beta-D-Glucose (R13065, EC 3.2.1.21). Catalysed by beta-glucosidase: 124446752.
4-Coumaryl alcohol <=> p-Hydroxyphenyl lignin (R04007, EC 1.11.1.7). Catalysed by peroxiredoxin 6: 124437956.
Coniferyl alcohol <=> Guaiacyl lignin (R02596, EC 1.11.1.7). Catalysed by peroxiredoxin 6: 124437956.
Sinapyl alcohol <=> Syringyl lignin (R03919, EC 1.11.1.7). Catalysed by peroxiredoxin 6: 124437956.
D-Ribulose 5-phosphate <=> D-Ribulose. ATP + D-Ribulose <=> ADP + D-Ribulose 5-phosphate (R01526, EC 2.7.1.47). Catalysed by D-ribulokinase: 124445922.
GTP <=> GMP. GTP + H2O <=> GMP + Diphosphate (R00426, EC 3.6.1.9). Catalysed by ectonucleotide pyrophosphatase/phosphodiesterase family member 1/3: 124439606.
GMP <=> GDP. GDP + H2O <=> GMP + Orthophosphate (R00328, EC 3.6.1.5, 3.6.1.6). Catalysed by apyrase: 124444543; ectonucleoside triphosphate diphosphohydrolase 5/6: 124452774; soluble calcium-activated nucleotidase 1: 124448475; ectonucleoside triphosphate diphosphohydrolase 4: 124444705.
GDP <=> GTP. GTP + H2O <=> GDP + Orthophosphate (R00335, EC 3.6.1.5). Catalysed by apyrase: 124444543.
Guanosine 3',5'-bis(diphosphate) <=> GDP. Guanosine 3',5'-bis(diphosphate) + H2O <=> GDP + Diphosphate (R00336, EC 3.1.7.2). Catalysed by guanosine-3',5'-bis(diphosphate) 3'-pyrophosphohydrolase: 124444290, 124444292.
GDP <=> GTP. GTP + Pyruvate <=> GDP + Phosphoenolpyruvate (R00430, EC 2.7.1.40). Catalysed by pyruvate kinase: 124450738.
GTP <=> 3',5'-Cyclic GMP. GTP <=> 3',5'-Cyclic GMP + Diphosphate (R00434, EC 4.6.1.1, 4.6.1.2). Catalysed by guanylate cyclase, other: 124447897; adenylate cyclase 3: 124433348; adenylate cyclase 6: 124439835; adenylate cyclase 9: 124445488; guanylate cyclase soluble subunit alpha: 124446905; guanylate cyclase soluble subunit beta: 124445791.
3',5'-Cyclic GMP <=> GMP. 3',5'-Cyclic GMP + H2O <=> GMP (R01234, EC 3.1.4.17, 3.1.4.35). Catalysed by dual 3',5'-cyclic-AMP and -GMP phosphodiesterase 11: 124439677, 124445887; calcium/calmodulin-dependent 3',5'-cyclic nucleotide phosphodiesterase: 124453184; cGMP-dependent 3',5'-cyclic phosphodiesterase: 124447188; cAMP and cAMP-inhibited cGMP 3',5'-cyclic phosphodiesterase 10: 124441920, 124453137; cGMP-inhibited 3',5'-cyclic phosphodiesterase A: 124438326.
Guanine <=> GMP. GMP + Diphosphate <=> Guanine + 5-Phospho-alpha-D-ribose 1-diphosphate (R01229, EC 2.4.2.8). Catalysed by hypoxanthine phosphoribosyltransferase: 124440625.
Xanthine <=> Xanthosine 5'-phosphate. Xanthosine 5'-phosphate + Diphosphate <=> Xanthine + 5-Phospho-alpha-D-ribose 1-diphosphate (R02142, EC 2.4.2.8). Catalysed by hypoxanthine phosphoribosyltransferase: 124440625.
Xanthosine 5'-phosphate <=> Xanthosine. Xanthosine 5'-phosphate + H2O <=> Xanthosine + Orthophosphate (R02719, EC 3.1.3.5). Catalysed by 5'-nucleotidase: 124436868, 124443983; 5'-nucleotidase: 124441799.
Xanthosine <=> Xanthine. Xanthosine + Orthophosphate <=> Xanthine + alpha-D-Ribose 1-phosphate (R02297, EC 2.4.2.1). Catalysed by purine-nucleoside phosphorylase: 124435814.
1,7-Dimethylxanthine <=> 1,7-Dimethyluric acid. 1,7-Dimethylxanthine + Oxygen + H2O <=> 1,7-Dimethyluric acid + Hydrogen peroxide (R07977, EC 1.17.3.2). Catalysed by xanthine dehydrogenase/oxidase: 124443144.
dGTP <=> dGMP. dGTP + H2O <=> dGMP + Diphosphate (R01855, EC 3.6.1.-). Catalysed by XTP/dITP diphosphohydrolase: 124439141.
Deoxyguanosine <=> dGMP. dGMP + H2O <=> Deoxyguanosine + Orthophosphate (R01968, EC 3.1.3.5, 3.1.3.89). Catalysed by 5'-nucleotidase: 124436868, 124443983; 5'-deoxynucleotidase: 124452321; 5'-nucleotidase: 124441799.
Deoxyguanosine <=> Guanine. Deoxyguanosine + Orthophosphate <=> Guanine + 2-Deoxy-D-ribose 1-phosphate (R01969, EC 2.4.2.1). Catalysed by purine-nucleoside phosphorylase: 124435814.
Tetrahydrofolate <=> 10-Formyltetrahydrofolate. 10-Formyltetrahydrofolate + NADP+ + H2O <=> Tetrahydrofolate + CO2 + NADPH + H+ (R00941, EC 1.5.1.6). Catalysed by formyltetrahydrofolate dehydrogenase: 124434062.
5,10-Methylenetetrahydrofolate <=> 5-Methyltetrahydrofolate. 5-Methyltetrahydrofolate + NADP+ <=> 5,10-Methylenetetrahydrofolate + NADPH + H+ (R01224, EC 1.5.1.53). Catalysed by methylenetetrahydrofolate reductase (NADPH): 124457394.
Tetrahydrofolate <=> Folinic acid. Folinic acid + L-Glutamate <=> Tetrahydrofolate + N-Formyl-L-glutamate (R03189, EC 2.1.2.5). Catalysed by glutamate formiminotransferase / formiminotetrahydrofolate cyclodeaminase: 124440119.
Folinic acid <=> 5,10-Methenyltetrahydrofolate. ATP + Folinic acid + H+ <=> ADP + Orthophosphate + 5,10-Methenyltetrahydrofolate (R02301, EC 6.3.3.2). Catalysed by 5-formyltetrahydrofolate cyclo-ligase: 124441864.
5,10-Methenyltetrahydrofolate <=> 5-Formiminotetrahydrofolate. 5-Formiminotetrahydrofolate + H+ <=> 5,10-Methenyltetrahydrofolate + Ammonia (R02302, EC 4.3.1.4). Catalysed by glutamate formiminotransferase / formiminotetrahydrofolate cyclodeaminase: 124440119.
Tetrahydrofolate <=> 10-Formyltetrahydrofolate. L-Methionyl-tRNA + 10-Formyltetrahydrofolate <=> Tetrahydrofolate + N-Formylmethionyl-tRNA (R03940, EC 2.1.2.9). Catalysed by methionyl-tRNA formyltransferase: 124452257.
Tetrahydrofolate <=> 5,10-Methenyltetrahydrofolate. 5'-Phosphoribosylglycinamide + 5,10-Methenyltetrahydrofolate + H2O <=> 5'-Phosphoribosyl-N-formylglycinamide + Tetrahydrofolate (R04326, EC 2.1.2.2). Catalysed by phosphoribosylamine--glycine ligase / phosphoribosylglycinamide formyltransferase / phosphoribosylformylglycinamidine cyclo-ligase: 124443189.
L-Methionine <=> 4-Methylthio-2-oxobutanoic acid. L-Methionine + H2O + Oxygen <=> 4-Methylthio-2-oxobutanoic acid + Ammonia + Hydrogen peroxide (R00648, EC 1.4.3.2). Catalysed by L-amino-acid oxidase: 124439720, 124445263, 124454201, 124454202, 124454222, 124454577, 124454760, 124455753, 124456649.
Methanethiol <=> Hydrogen sulfide. Methanethiol + Oxygen + H2O <=> Hydrogen sulfide + Formaldehyde + Hydrogen peroxide (R01851, EC 1.8.3.4). Catalysed by methanethiol oxidase: 124451875.
ADP <=> AMP. ADP + H2O <=> AMP + Orthophosphate (R00122, EC 3.6.1.5). Catalysed by apyrase: 124444543.
AMP <=> Adenosine. ATP + Adenosine <=> ADP + AMP (R00185, EC 2.7.1.20). Catalysed by adenosine kinase: 124438443.
Adenosine <=> Adenine. Adenosine + Orthophosphate <=> Adenine + alpha-D-Ribose 1-phosphate (R01561, EC 2.4.2.1). Catalysed by purine-nucleoside phosphorylase: 124435814.
AMP <=> Adenine. AMP + Diphosphate <=> Adenine + 5-Phospho-alpha-D-ribose 1-diphosphate (R00190, EC 2.4.2.7). Catalysed by adenine phosphoribosyltransferase: 124436765.
ATP <=> AMP. ATP + H2O <=> AMP + Diphosphate (R00087, EC 3.6.1.9). Catalysed by ectonucleotide pyrophosphatase/phosphodiesterase family member 1/3: 124439606.
ATP <=> 3',5'-Cyclic AMP. ATP <=> 3',5'-Cyclic AMP + Diphosphate (R00089, EC 4.6.1.1). Catalysed by adenylate cyclase 3: 124433348; adenylate cyclase 6: 124439835; adenylate cyclase 9: 124445488.
3',5'-Cyclic AMP <=> AMP. 3',5'-Cyclic AMP + H2O <=> AMP (R00191, EC 3.1.4.17, 3.1.4.53). Catalysed by cAMP-specific phosphodiesterase 4: 124441470; dual 3',5'-cyclic-AMP and -GMP phosphodiesterase 11: 124439677, 124445887; calcium/calmodulin-dependent 3',5'-cyclic nucleotide phosphodiesterase: 124453184; cGMP-dependent 3',5'-cyclic phosphodiesterase: 124447188; high affinity cAMP-specific and IBMX-insensitive 3',5'-cyclic phosphodiesterase 8: 124433419; cAMP and cAMP-inhibited cGMP 3',5'-cyclic phosphodiesterase 10: 124441920, 124453137; cGMP-inhibited 3',5'-cyclic phosphodiesterase A: 124438326.
dATP <=> dADP. dATP + Pyruvate <=> dADP + Phosphoenolpyruvate (R01138, EC 2.7.1.40). Catalysed by pyruvate kinase: 124450738.
dADP <=> dAMP. ATP + dAMP <=> ADP + dADP (R01547, EC 2.7.4.3). Catalysed by adenylate kinase: 124438717, 124443414, 124448905; adenylate kinase: 124457146; adenylate/nucleoside-diphosphate kinase: 124442482.
dAMP <=> Deoxyadenosine. dAMP + H2O <=> Deoxyadenosine + Orthophosphate (R02088, EC 3.1.3.5, 3.1.3.89). Catalysed by 5'-nucleotidase: 124436868, 124443983; 5'-deoxynucleotidase: 124452321; 5'-nucleotidase: 124441799.
Deoxyadenosine <=> Deoxyinosine. Deoxyadenosine + H2O <=> Deoxyinosine + Ammonia (R02556, EC 3.5.4.4). Catalysed by adenosine deaminase: 124458859.
Deoxyadenosine <=> Adenine. Deoxyadenosine + Orthophosphate <=> Adenine + 2-Deoxy-D-ribose 1-phosphate (R02557, EC 2.4.2.1). Catalysed by purine-nucleoside phosphorylase: 124435814.
Sulfite <=> Sulfate. Sulfite + Oxygen + H2O <=> Sulfate + Hydrogen peroxide (R00533, EC 1.8.3.1). Catalysed by sulfite oxidase: 124437554.
Hydrogen sulfide <=> S-Sulfanylglutathione. Hydrogen sulfide + Glutathione + Quinone <=> S-Sulfanylglutathione + Hydroquinone (R11929, EC 1.8.5.8). Catalysed by eukaryotic sulfide quinone oxidoreductase: 124450714.
S-Sulfanylglutathione <=> Sulfite. S-Sulfanylglutathione + Oxygen + H2O <=> Glutathione + Sulfite (R08678, EC 1.13.11.18). Catalysed by sulfur dioxygenase: 124448377.
Cob(I)yrinate a,c diamide <=> Adenosyl cobyrinate a,c diamide. Cob(I)yrinate a,c diamide + ATP <=> Adenosyl cobyrinate a,c diamide + Triphosphate (R05220, EC 2.5.1.17). Catalysed by cob(I)alamin adenosyltransferase: 124458542.
1-(5'-Phosphoribosyl)-5-amino-4-imidazolecarboxamide <=> 5-Amino-4-imidazolecarboxyamide. 1-(5'-Phosphoribosyl)-5-amino-4-imidazolecarboxamide + Diphosphate <=> 5-Amino-4-imidazolecarboxyamide + 5-Phospho-alpha-D-ribose 1-diphosphate (R04378, EC 2.4.2.7). Catalysed by adenine phosphoribosyltransferase: 124436765.
Hypoxanthine <=> Deoxyinosine. Deoxyinosine + Orthophosphate <=> Hypoxanthine + 2-Deoxy-D-ribose 1-phosphate (R02748, EC 2.4.2.1). Catalysed by purine-nucleoside phosphorylase: 124435814.
IMP <=> Hypoxanthine. IMP + Diphosphate <=> Hypoxanthine + 5-Phospho-alpha-D-ribose 1-diphosphate (R01132, EC 2.4.2.8). Catalysed by hypoxanthine phosphoribosyltransferase: 124440625.
IMP <=> GMP. IMP + Ammonia + NADP+ <=> GMP + NADPH + H+ (R01134, EC 1.7.1.7). Catalysed by GMP reductase: 124437851.
Dimethylallyl diphosphate <=> tRNA containing 6-isopentenyladenosine. Dimethylallyl diphosphate + tRNA adenine <=> Diphosphate + tRNA containing 6-isopentenyladenosine (R01122, EC 2.5.1.75). Catalysed by tRNA dimethylallyltransferase: 124435712.
3-Methyl-2-oxobutanoic acid <=> [Dihydrolipoyllysine-residue (2-methylpropanoyl)transferase] S-(2-methylpropanoyl)dihydrolipoyllysine. 3-Methyl-2-oxobutanoic acid + Enzyme N6-(lipoyl)lysine <=> [Dihydrolipoyllysine-residue (2-methylpropanoyl)transferase] S-(2-methylpropanoyl)dihydrolipoyllysine + CO2 (R01701, EC 1.2.4.4). Catalysed by 2-oxoisovalerate dehydrogenase E1 component subunit alpha: 124441978; 2-oxoisovalerate dehydrogenase E1 component subunit beta: 124441930.
2-Oxobutanoate <=> 2-(alpha-Hydroxypropyl)thiamine diphosphate. 2-Oxobutanoate + Thiamin diphosphate <=> 2-(alpha-Hydroxypropyl)thiamine diphosphate + CO2 (R10996, EC 1.2.4.4). Catalysed by 2-oxoisovalerate dehydrogenase E1 component subunit alpha: 124441978; 2-oxoisovalerate dehydrogenase E1 component subunit beta: 124441930.
